A KEGG organism pathway
Organism: Arthrobacter sp. TES (Prokaryotes > Bacteria > Actinomycetota > Arthrobacter)
Genes are placed on KEGG's reference pathway by orthology. The organism may not use every step.
Only part of this genome's gene assignments is listed here.

Reaction sequence 1:
Step 1: Pyruvate + Thiamin diphosphate => 2-(alpha-Hydroxyethyl)thiamine diphosphate. Pyruvate + Thiamin diphosphate <=> 2-(alpha-Hydroxyethyl)thiamine diphosphate + CO2 (R00014, EC 1.2.4.1). Catalysed by pyruvate dehydrogenase E1 component subunit alpha: pdhA (IG195_18550); pyruvate dehydrogenase E1 component: IG195_18300.
Step 2: 2-(alpha-Hydroxyethyl)thiamine diphosphate + Enzyme N6-(lipoyl)lysine <=> [Dihydrolipoyllysine-residue acetyltransferase] S-acetyldihydrolipoyllysine + Thiamin diphosphate (R03270, EC 1.2.4.1). Catalysed by pyruvate dehydrogenase E1 component subunit alpha: pdhA; pyruvate dehydrogenase E1 component: IG195_18300.
Step 3: [Dihydrolipoyllysine-residue acetyltransferase] S-acetyldihydrolipoyllysine => Acetyl-CoA + Enzyme N6-(dihydrolipoyl)lysine. Acetyl-CoA + Enzyme N6-(dihydrolipoyl)lysine <=> CoA + [Dihydrolipoyllysine-residue acetyltransferase] S-acetyldihydrolipoyllysine (R02569, EC 2.3.1.12). Catalysed by pyruvate dehydrogenase E2 component (dihydrolipoyllysine-residue acetyltransferase): sucB (IG195_00115).
- Alternative to steps 1-3: Pyruvate => Acetyl-CoA. Pyruvate + CoA + NAD+ <=> Acetyl-CoA + CO2 + NADH + H+ (R00209, EC 1.2.1.104). Catalysed by pyruvate dehydrogenase E1 component subunit alpha: pdhA; pyruvate dehydrogenase E1 component: IG195_18300; dihydrolipoyl dehydrogenase: lpdA (IG195_00110); pyruvate dehydrogenase E2 component (dihydrolipoyllysine-residue acetyltransferase): sucB.
Step 4: Enzyme N6-(dihydrolipoyl)lysine <=> Enzyme N6-(lipoyl)lysine. Enzyme N6-(dihydrolipoyl)lysine + NAD+ <=> Enzyme N6-(lipoyl)lysine + NADH + H+ (R07618, EC 1.8.1.4). Catalysed by dihydrolipoyl dehydrogenase: lpdA.

Reaction sequence 2:
Step 1: Octanoyl-[acp] => [Lipoyl-carrier protein E2]-N6-octanoyl-L-lysine. Octanoyl-[acp] + Lipoyl-carrier protein E2 <=> [Lipoyl-carrier protein E2]-N6-octanoyl-L-lysine + Acyl-carrier protein (R12427, EC 2.3.1.181). Catalysed by lipoyl(octanoyl) transferase: lipB (IG195_00145).
Step 2: [Lipoyl-carrier protein E2]-N6-octanoyl-L-lysine => Enzyme N6-(dihydrolipoyl)lysine. [Lipoyl-carrier protein E2]-N6-octanoyl-L-lysine + [Fe-S] cluster scaffold protein carrying a [4Fe-4S]2+ cluster + 2 S-Adenosyl-L-methionine + 2 Reduced [2Fe-2S] ferredoxin + 8 H+ <=> Enzyme N6-(dihydrolipoyl)lysine + [Fe-S] cluster scaffold protein + 2 Hydrogen sulfide + 4 Fe2+ + 2 L-Methionine + 2 5'-Deoxyadenosine + 2 Oxidized [2Fe-2S] ferredoxin (R12423, EC 2.8.1.8). Catalysed by lipoyl synthase: lipA (IG195_00150), lipA (IG195_08935).
Step 3: From the substrate of step 1: Octanoyl-[acp] => [Glycine cleavage system H]-N6-octanoyl-L-lysine. Octanoyl-[acp] + Glycine cleavage system H <=> [Glycine cleavage system H]-N6-octanoyl-L-lysine + Acyl-carrier protein (R12428, EC 2.3.1.181). Catalysed by lipoyl(octanoyl) transferase: lipB.
Step 4: [Glycine cleavage system H]-N6-octanoyl-L-lysine => Dihydrolipoylprotein. [Glycine cleavage system H]-N6-octanoyl-L-lysine + [Fe-S] cluster scaffold protein carrying a [4Fe-4S]2+ cluster + 2 S-Adenosyl-L-methionine + 2 Reduced [2Fe-2S] ferredoxin + 8 H+ <=> Dihydrolipoylprotein + [Fe-S] cluster scaffold protein + 2 Hydrogen sulfide + 4 Fe2+ + 2 L-Methionine + 2 5'-Deoxyadenosine + 2 Oxidized [2Fe-2S] ferredoxin (R12424, EC 2.8.1.8). Catalysed by lipoyl synthase: lipA.

Reaction sequence 3:
Step 1: Glycine + Lipoylprotein <=> [Protein]-S8-aminomethyldihydrolipoyllysine + CO2 (R03425, EC 1.4.4.2). Catalysed by glycine cleavage system P protein (glycine dehydrogenase): gcvP (IG195_03640), gcvP (IG195_08910).
Step 2: [Protein]-S8-aminomethyldihydrolipoyllysine + Tetrahydrofolate <=> Dihydrolipoylprotein + 5,10-Methylenetetrahydrofolate + Ammonia (R04125, EC 2.1.2.10). Catalysed by glycine cleavage system T protein (aminomethyltransferase): gcvT (IG195_03635), gcvT (IG195_08915).
Step 3: Dihydrolipoylprotein <=> Lipoylprotein. Dihydrolipoylprotein + NAD+ <=> Lipoylprotein + NADH + H+ (R03815, EC 1.8.1.4). Catalysed by dihydrolipoyl dehydrogenase: lpdA.
Step 4: From the substrate of step 2: Glycine + Tetrahydrofolate => Ammonia + 5,10-Methylenetetrahydrofolate. Glycine + Tetrahydrofolate + NAD+ <=> 5,10-Methylenetetrahydrofolate + Ammonia + CO2 + NADH + H+ (R01221, EC 1.4.1.27). Catalysed by glycine cleavage system P protein (glycine dehydrogenase): gcvP; dihydrolipoyl dehydrogenase: lpdA; glycine cleavage system T protein (aminomethyltransferase): gcvT; glycine cleavage system H protein: gcvH (IG195_00435), gcvH (IG195_03630), gcvH (IG195_08920).

Further reactions:
- Links Enzyme N6-(dihydrolipoyl)lysine + 2-Methylpropanoyl-CoA and [Dihydrolipoyllysine-residue (2-methylpropanoyl)transferase] S-(2-methylpropanoyl)dihydrolipoyllysine. 2-Methylpropanoyl-CoA + Enzyme N6-(dihydrolipoyl)lysine <=> CoA + [Dihydrolipoyllysine-residue (2-methylpropanoyl)transferase] S-(2-methylpropanoyl)dihydrolipoyllysine (R02662, EC 2.3.1.168). Catalysed by 2-oxoisovalerate dehydrogenase E2 component (dihydrolipoyl transacylase): IG195_12495.
- Links Enzyme N6-(dihydrolipoyl)lysine + (S)-2-Methylbutanoyl-CoA and [Dihydrolipoyllysine-residue (2-methylpropanoyl)transferase] S-(2-methylbutanoyl)dihydrolipoyllysine. (S)-2-Methylbutanoyl-CoA + Enzyme N6-(dihydrolipoyl)lysine <=> CoA + [Dihydrolipoyllysine-residue (2-methylpropanoyl)transferase] S-(2-methylbutanoyl)dihydrolipoyllysine (R03174, EC 2.3.1.168). Catalysed by 2-oxoisovalerate dehydrogenase E2 component (dihydrolipoyl transacylase): IG195_12495.
- Links Enzyme N6-(dihydrolipoyl)lysine + 3-Methylbutanoyl-CoA and [Dihydrolipoyllysine-residue (2-methylpropanoyl)transferase] S-(3-methylbutanoyl)dihydrolipoyllysine. 3-Methylbutanoyl-CoA + Enzyme N6-(dihydrolipoyl)lysine <=> CoA + [Dihydrolipoyllysine-residue (2-methylpropanoyl)transferase] S-(3-methylbutanoyl)dihydrolipoyllysine (R04097, EC 2.3.1.168). Catalysed by 2-oxoisovalerate dehydrogenase E2 component (dihydrolipoyl transacylase): IG195_12495.
- Links Thiamin diphosphate + 3-Methyl-2-oxobutanoic acid and 2-Methyl-1-hydroxypropyl-ThPP. 3-Methyl-2-oxobutanoic acid + Thiamin diphosphate <=> 2-Methyl-1-hydroxypropyl-ThPP + CO2 (R07599, EC 1.2.4.4). Catalysed by 2-oxoisovalerate dehydrogenase E1 component subunit alpha: pdhA (IG195_01255), pdhA (IG195_12485).
- Links 2-Methyl-1-hydroxypropyl-ThPP + Enzyme N6-(lipoyl)lysine and Thiamin diphosphate + [Dihydrolipoyllysine-residue (2-methylpropanoyl)transferase] S-(2-methylpropanoyl)dihydrolipoyllysine. 2-Methyl-1-hydroxypropyl-ThPP + Enzyme N6-(lipoyl)lysine <=> [Dihydrolipoyllysine-residue (2-methylpropanoyl)transferase] S-(2-methylpropanoyl)dihydrolipoyllysine + Thiamin diphosphate (R07600, EC 1.2.4.4). Catalysed by 2-oxoisovalerate dehydrogenase E1 component subunit alpha: pdhA.
- Links Thiamin diphosphate + 4-Methyl-2-oxopentanoate and 3-Methyl-1-hydroxybutyl-ThPP. 4-Methyl-2-oxopentanoate + Thiamin diphosphate <=> 3-Methyl-1-hydroxybutyl-ThPP + CO2 (R07601, EC 1.2.4.4). Catalysed by 2-oxoisovalerate dehydrogenase E1 component subunit alpha: pdhA.
- Links 3-Methyl-1-hydroxybutyl-ThPP + Enzyme N6-(lipoyl)lysine and Thiamin diphosphate + [Dihydrolipoyllysine-residue (2-methylpropanoyl)transferase] S-(3-methylbutanoyl)dihydrolipoyllysine. 3-Methyl-1-hydroxybutyl-ThPP + Enzyme N6-(lipoyl)lysine <=> [Dihydrolipoyllysine-residue (2-methylpropanoyl)transferase] S-(3-methylbutanoyl)dihydrolipoyllysine + Thiamin diphosphate (R07602, EC 1.2.4.4). Catalysed by 2-oxoisovalerate dehydrogenase E1 component subunit alpha: pdhA.
- Links Thiamin diphosphate + (S)-3-Methyl-2-oxopentanoic acid and 2-Methyl-1-hydroxybutyl-ThPP. (S)-3-Methyl-2-oxopentanoic acid + Thiamin diphosphate <=> 2-Methyl-1-hydroxybutyl-ThPP + CO2 (R07603, EC 1.2.4.4). Catalysed by 2-oxoisovalerate dehydrogenase E1 component subunit alpha: pdhA.
- Links 2-Methyl-1-hydroxybutyl-ThPP + Enzyme N6-(lipoyl)lysine and Thiamin diphosphate + [Dihydrolipoyllysine-residue (2-methylpropanoyl)transferase] S-(2-methylbutanoyl)dihydrolipoyllysine. 2-Methyl-1-hydroxybutyl-ThPP + Enzyme N6-(lipoyl)lysine <=> [Dihydrolipoyllysine-residue (2-methylpropanoyl)transferase] S-(2-methylbutanoyl)dihydrolipoyllysine + Thiamin diphosphate (R07604, EC 1.2.4.4). Catalysed by 2-oxoisovalerate dehydrogenase E1 component subunit alpha: pdhA.

The pathway described above: Lipoic acid metabolism - Arthrobacter sp. TES
KEGG pathway artt00785
Class: Metabolism > Metabolism of cofactors and vitamins

Modules complete in this genome:
- Glycine cleavage system (M00621)
- Pyruvate oxidation, pyruvate => acetyl-CoA (M00307)
- Lipoic acid biosynthesis, plants and bacteria, octanoyl-ACP => dihydrolipoyl-E2/H (M00881)
